Peptidoglycan biosynthesis in Gardnerella vaginalis
Subsystem of 2702.468 (emmamglass/bacterialvaginosis_interactions), a genome-scale metabolic model of Gardnerella vaginalis. It holds 8 reactions and 6 genes.
The model file names no subsystems; reactions are grouped by the subsystem or pathway that their identifiers have in BiGG, VMH, KEGG or MetaCyc, so a group may be only a fragment of its pathway.
Gene identifiers with a prefix, such as slu:KE3_1649, appear to be sequence matches in KEGG and can belong to other species.

reaction | equation | compartment | EC | gene rule | PMID
rxn03901_c: Undecaprenyl-diphosphate phosphohydrolase | Bactoprenyl diphosphate + H2O -> Undecaprenylphosphate + Phosphate + 2 H+ | cytosol | 3.6.1.27 | slu:KE3_1649 | -
rxn03903_c: Udpmurac(Oyl-L-Ala-D-Gamma-Glu-L-Lys-D-Ala-D-Ala):Undecaprenyl-Phosphate Phospho-N-Acetylmuramoyl-Pentapeptide-Transferase | UDPMurAc(oyl-L-Ala-D-gamma-Glu-L-Lys-D-Ala-D-Ala) + Undecaprenylphosphate <-> MurAc(oyl-L-Ala-D-gamma-Glu-L-Lys-D-Ala-D-Ala)-diphospho- undecaprenol + UMP | cytosol | 2.7.8.13 | gva:HMPREF0424_1104 | -
rxn03904_c: Udp-N-Acetylmuramoyl-L-Alanyl-Gamma-D-Glutamyl-Meso-2,6-Diaminopimeloyl-D-Alanyl-D-Alanine:Undecaprenyl-Phosphate Phospho-N-Acetylmuramoyl-Pentapeptide-Transferase | Undecaprenylphosphate + UDP-N-acetylmuramoyl-L-alanyl-D-glutamyl-6-carboxy-L-lysyl-D-alanyl- D-alanine <-> UMP + Undecaprenyl-diphospho-N-acetylmuramoyl-L-alanyl-D-glutamyl-meso-2-6-diaminopimeloyl-D-alanyl-D-alanine | cytosol | 2.7.8.13 | gva:HMPREF0424_1104 | -
rxn03408_c: Udp-N-Acetyl-D-Glucosamine:Undecaprenyl-Diphospho-N-Acetylmuramoyl-L-Alanyl-Gamma-D-Glutamyl-Meso-2,6-Diaminopimeloyl-D-Alanyl-D-Alanine 4-Beta-N-Acetylglucosaminlytransferase | Undecaprenyl-diphospho-N-acetylmuramoyl-L-alanyl-D-glutamyl-meso-2-6-diaminopimeloyl-D-alanyl-D-alanine + UDP-N-acetylglucosamine <-> Undecaprenyl-diphospho-N-acetylmuramoyl--N-acetylglucosamine-L-ala-D-glu-meso-2-6-diaminopimeloyl-D-ala-D-ala + UDP | cytosol | 2.4.1.227 | gva:HMPREF0424_1101 or lxy:O159_16300 | -
rxn03933_c: Udp-N-Acetyl-D-Glucosamine:N-Acetyl-Alpha-D-Muramyl(Oyl-L-Ala-Gamma-D-Glu-L-Lys-D-Ala-D-Ala)-Diphosphoundecaprenol 4-Beta-N-Acetylglucosaminlytransferase | MurAc(oyl-L-Ala-D-gamma-Glu-L-Lys-D-Ala-D-Ala)-diphospho- undecaprenol + UDP-N-acetylglucosamine <-> Undecaprenyl-diphospho-N-acetylmuramoyl-(N-acetylglucosamine)-L-alanyl-gamma-D-glutamyl-L-lysyl-D-alanyl-D-alanine + UDP | cytosol | 2.4.1.227 | gva:HMPREF0424_1101 or lxy:O159_16300 | -
rxn03140_c: Udp-N-Acetylmuramoyl-L-Alanyl-D-Glutamyl-L-Lysine:Alanyl-D-Alanine Ligase (Adp-Forming) | UDP-N-acetylmuramoyl-L-alanyl-D-glutamyl-L-lysine + ATP + Ala-Ala <-> UDP-N-acetylmuramoyl-L-alanyl-D-glutamyl-L-lysyl-D-alanyl-D-alanine + ADP + Phosphate + H+ | cytosol | 6.3.2.10 | gva:HMPREF0424_1105 or thu:AC731_011185 | -
rxn02010_c: UDP-N-acetylmuramoyl-L-alanyl-D-glutamate:L-lysine ligase | ATP + L-Lysine + UDP-N-acetylmuramoyl-L-alanyl-D-glutamate -> UDP-N-acetylmuramoyl-L-alanyl-gamma-D-glutamyl-L-lysine + ADP + Phosphate + H+ | cytosol | 6.3.2.7 | - | -
rxn03141_c: UDP-N-acetylmuramoyl-L-alanyl-D-glutamyl-L-lysine:alanyl-D-alanine | ATP + Ala-Ala + UDP-N-acetylmuramoyl-L-alanyl-gamma-D-glutamyl-L-lysine -> UDPMurAc(oyl-L-Ala-D-gamma-Glu-L-Lys-D-Ala-D-Ala) + ADP + Phosphate + H+ | cytosol | 6.3.2.10 | - | -

Genes: slu:KE3_1649, gva:HMPREF0424_1101, lxy:O159_16300, gva:HMPREF0424_1105, thu:AC731_011185, gva:HMPREF0424_1104